Reactions with no subsystem in an organism or community that the file does not name
Subsystem of 2751_or_mb1_mdr_rdr_dp_mb2_lib_bz_fix (JorgeAEP/JorgeEspejel_MasterThesis), a genome-scale metabolic model of an organism or community that the file does not name. It holds 17 reactions and 14 genes.

1. Aryl alcohol dehydrogenase (AALDH)
   H+ + NADH + Phenylacetaldehyde <-> NAD+ + Phenylethyl alcohol  (cytosol)
   Genes: MPMADM_05568

2. Phosphoadenylyl selenate reductase  thioredoxin (ADSELR)
   3'-Phosphoadenylylselenate + Reduced thioredoxin -> 2 H+ + Adenosine 3',5'-bisphosphate + Selenite + Oxidized thioredoxin  (cytosol)
   Genes: MPMADM_01422

3. Alcohol dehydrogenase  forward rxn  ethanol   acetaldehyde (ALCDpp)
   Ethanol + Pyrroloquinoline-quinone -> Acetaldehyde + Reduced pyrroloquinoline-quinone  (periplasm)

4. AMP deaminase (AMPD2)
   AMP + H2O -> IMP + Ammonia  (cytosol)
   Genes: MPMADM_01181

5. Arginine deiminase (ARGDI_1)
   L-Arginine + H2O -> L-Citrulline + H+ + Ammonia  (cytosol)
   Genes: MPMADM_03447

6. Dihydromonapterin reductase (DHMPTRx)
   Dihydromonapterin + H+ + NADH -> NAD+ + Tetrahydromonapterin  (cytosol)
   Genes: MPMADM_02366

7. Fumarate reductase NADH (FRDx)
   Fumarate + H+ + NADH -> NAD+ + Succinate  (cytosol)
   Genes: MPMADM_00948

8. Malolactic enzyme (MALLAC)
   H+ + L-Malate -> CO2 + L-Lactate  (cytosol)
   Genes: MPMADM_03711

9. MTAM_1
   5-Formyltetrahydrofolate + H+ <-> H2O + 5,10-Methenyltetrahydrofolate  (cytosol)

10. NADH peroxidase (NADHPO), EC 1.11.1.1
   Hydrogen peroxide + H+ + NADH -> 2 H2O + NAD+  (cytosol)
   Genes: MPMADM_03521 or MPMADM_04467
   Rhea 18509, 18510; KEGG R00090; MetaNetX MNXR101879

11. NADH oxidase (NOX), EC 1.6.3.1, 1.6.3.3
   H+ + NADH + O2 -> Hydrogen peroxide + NAD+  (cytosol)
   Genes: MPMADM_02400 or MPMADM_03521
   Rhea 11264, 11265; KEGG R07171; MetaNetX MNXR102010

12. L-phenylalanine oxidoreductase (decarboxylating) (PHEOR)
   O2 + L-Phenylalanine -> CO2 + H2O + 2 Phenylacetamide  (cytosol)

13. Urease (UREA_1)
   H2O + Urea -> CO2 + 2 Ammonia  (cytosol)
   Genes: MPMADM_02747 and MPMADM_02748 and MPMADM_02749

14. 2-aceto-2-hydroxybutanoate synthase (ACHBS2)
   2-(alpha-Hydroxyethyl)thiamine diphosphate + 2-Oxobutanoate -> (S)-2-Aceto-2-hydroxybutanoate + H+ + Thiamine diphosphate  (cytosol)
   Genes: MPMADM_04054

15. Pyruvate acetaldehydetransferase (decarboxylating) (ACLSa_1)
   2 H+ + Pyruvate + Thiamine diphosphate -> 2-(alpha-Hydroxyethyl)thiamine diphosphate + CO2  (cytosol)
   Genes: MPMADM_04054

16. Acetolactate synthase (ACLSb_1)
   2-(alpha-Hydroxyethyl)thiamine diphosphate + Pyruvate -> (S)-2-Acetolactate + H+ + Thiamine diphosphate  (cytosol)
   Genes: MPMADM_04054

17. Biomass reaction (Growth)
   0.000223 10-Formyltetrahydrofolate + 0.513689 L-Alanine + 0.000223 S-Adenosyl-L-methionine + 0.295792 L-Arginine + 0.241055 L-Asparagine + 0.241055 L-Aspartate + 54.1248 ATP + 0.005205 Calcium + 0.005205 Chloride + 0.000576 CoA + 0.0001 Co2+ + 0.133508 CTP + 0.000709 Copper + 0.09158 L-Cysteine + 0.026166 DATP + 0.027017 DCTP + 0.027017 DGTP + 0.026166 DTTP + 0.000223 FAD + 0.006715 Fe2+ + 0.007808 Iron (Fe3+) + 0.26316 L-Glutamine + 0.26316 L-Glutamate + 0.612638 Glycine + 0.001 Glycerol teichoic acid n45 unlinked unsubstituted + 0.001 Glycerol teichoic acid n45 unlinked D ala substituted + 0.001 Glycerol teichoic acid n45 unlinked glucose substituted + 0.215096 GTP + 48.6015 H2O + 0.094738 L-Histidine + 0.290529 L-Isoleucine + 0.195193 Potassium + 0.450531 L-Leucine + 5e-05 Lipoteichoic acid n24 linked glucose substituted + 5e-05 Lipoteichoic acid n24 linked N acetyl D glucosamine + 5e-05 Lipoteichoic acid n24 linked D alanine substituted + 5e-05 Lipoteichoic acid n24 linked unsubstituted + 0.343161 L-Lysine + 0.153686 L-Methionine + 0.008675 Magnesium + 0.000223 5,10-Methylenetetrahydrofolate + 0.000691 Manganese + 0.0001 Menaquinol 8 + 0.001831 NAD+ + 0.000447 NADP+ + 0.01 Peptidoglycan subunit of Bacillus subtilis C40H62N8O21 + 0.185265 L-Phenylalanine + 0.221055 L-Proline + 0.000223 Pyridoxal 5'-phosphate + 0.000223 Riboflavin + 0.215792 L-Serine + 0.004338 Sulfate + 0.000223 5,6,7,8-Tetrahydrofolate + 0.000223 Thiamine diphosphate + 0.253687 L-Threonine + 0.056843 L-Tryptophan + 0.137896 L-Tyrosine + 0.144104 UTP + 0.423162 L-Valine + 0.000341 Zinc -> 53.95 ADP + 53.95 H+ + 53.9457 Phosphate + 0.773903 Diphosphate  (cytosol)